De Novo Triacylglycerol Biosynthesis TG(20:3(8Z,11Z,14Z)/18:0/18:4(6Z,9Z,12Z,15Z)) (PW162233)

Organism: Bos taurus
Category: Metabolic
Propagated by homology from PW035902

Description:
A triglyceride (TG, triacylglycerol, TAG, or triacylglyceride) is an ester derived from glycerol and three fatty acids. Triglycerides are the main constituents of body fat in humans and other animals, as well as vegetable fat. They are also present in the blood to enable the bidirectional transference of adipose fat and blood glucose from the liver, and are a major component of human skin oils. (Wikipedia) De novo biosynthesis of triglycerides is also known as the phosphatidic acid pathway, and it is mainly associated with the liver and adipose tissue. All membrane-localized enzymes are coloured dark green in the image. First, dihydroxyacetone phosphate (or glycerone phosphate) from glycolysis is used by the cytosolic enzyme glycerol-3-phosphate dehydrogenase [NAD(+)] to synthesize sn-glycerol 3-phosphate. Second, the mitochondrial outer membrane enzyme glycerol-3-phosphate acyltransferase esterifies an acyl-group to the sn-1 position of sn-glycerol 3-phosphate to form 1-acyl-sn-glycerol 3-phosphate (lysophosphatidic acid or LPA). The next three steps are localized to the endoplasmic reticulum membrane. The enzyme 1-acyl-sn-glycerol-3-phosphate acyltransferase converts LPA into phosphatidic acid (1,2-diacyl-sn-glycerol 3-phosphate) by esterifying an acyl-group to the sn-2 position of the glycerol backbone. Next, magnesium-dependent phosphatidate phosphatase catalyzes the conversion of phosphatidic acid into diacylglycerol. Last, the enzyme diacylglycerol O-acyltransferase synthesizes triacylglycerol from diacylglycerol and a fatty acyl-CoA.

Reactions among these elements:
1. Dihydroxyacetone phosphate + NADH => Glycerol 3-phosphate + NAD; enzyme: Glycerol-3-phosphate dehydrogenase [NAD(+)], cytoplasmic (GPD1)
2. Dihomo-γ-Linolenoyl-CoA + Glycerol 3-phosphate => Coenzyme A + LysoPA(20:3(8Z,11Z,14Z)/0:0); enzyme: Glycerol-3-phosphate acyltransferase (GNPAT)
3. LysoPA(20:3(8Z,11Z,14Z)/0:0) + Stearoyl-CoA => Coenzyme A + PA(20:3(8Z,11Z,14Z)/18:0); enzyme: 1-Acyl-sn-glycerol-3-phosphate acyltransferase
4. PA(20:3(8Z,11Z,14Z)/18:0) + Water => DG(20:3(8Z,11Z,14Z)/18:0/0:0) + Phosphate; enzyme: Phosphatidate phosphatase
5. DG(20:3(8Z,11Z,14Z)/18:0/0:0) + Stearidonoyl-CoA => TG(20:3(8Z,11Z,14Z)/18:0/18:4(6Z,9Z,12Z,15Z)) + Coenzyme A; enzyme: Diacylglycerol O-acyltransferase

Proteins:
Glycerol-3-phosphate dehydrogenase [NAD(+)], cytoplasmic (GPD1, Q5EA88)

Metabolites:
Coenzyme A; DG(20:3(8Z,11Z,14Z)/18:0/0:0); Dihomo-γ-Linolenoyl-CoA; Dihydroxyacetone phosphate; Glycerol 3-phosphate; Hydrogen Ion; LysoPA(20:3(8Z,11Z,14Z)/0:0); NAD; NADH; PA(20:3(8Z,11Z,14Z)/18:0); Phosphate; Stearidonoyl-CoA; Stearoyl-CoA; TG(20:3(8Z,11Z,14Z)/18:0/18:4(6Z,9Z,12Z,15Z)); Water